2702.523 (emmamglass/bacterialvaginosis_interactions): Folate biosynthesis
Organism: Gardnerella vaginalis
8 reactions and 5 genes.
The model file names no subsystems; reactions are grouped by the subsystem or pathway that their identifiers have in BiGG, VMH, KEGG or MetaCyc, so a group may be only a fragment of its pathway.
Identifiers like hco:LOKO_02855 are KEGG genes, often of other species, which seem to stand in for this genome's matching genes.

1. Aminodeoxychorismate Synthase, EC 2.6.1.85
   L-Glutamine + Chorismate <-> ADC + L-Glutamate  (cytosol)
   Genes: hco:LOKO_02855 or rha:RHA1_ro06665

2. 7,8-dihydrofolate synthetase, EC 6.3.2.12, 6.3.2.17
   Dihydropteroate + ATP + L-Glutamate -> ADP + Phosphate + H+ + Dihydrofolate  (cytosol)
   Genes: gvg:HMPREF0421_21186

3. Dihydroneopterin Aldolase, EC 4.1.2.25
   Dihydroneopterin <-> Glycolaldehyde + 6-hydroxymethyl dihydropterin  (cytosol)
   Genes: gvh:HMPREF9231_1112

4. 2-amino-4-hydroxy-6-hydroxymethyldihydropteridine diphosphokinase, EC 2.7.6.3
   6-hydroxymethyl dihydropterin + ATP <-> 2-Amino-4-hydroxy-6-hydroxymethyl-7-8-dihydropteridinediphosphate + AMP + 2 H+  (cytosol)
   Genes: gvh:HMPREF9231_1112

5. Gtp 8,9-Hydrolase, EC 3.5.4.16
   H2O + GTP -> Formamidopyrimidine nucleoside triphosphate + H+  (cytosol)
   Genes: fmo:C4N19_01830

6. Formamidopyrimidine Nucleoside Triphosphate Amidohydrolase, EC 3.5.4.16
   H2O + Formamidopyrimidine nucleoside triphosphate <-> 2,5-Diaminopyrimidine nucleoside triphosphate + Formate + H+  (cytosol)
   Genes: fmo:C4N19_01830

7. 2,5-Diaminopyrimidine Nucleoside Triphosphate Mutase, EC 3.5.4.16
   2,5-Diaminopyrimidine nucleoside triphosphate <-> 2,5-Diamino-6-(5'-triphosphoryl-3',4'-trihydroxy-2'-oxopentyl)- amino-4-oxopyrimidine  (cytosol)
   Genes: fmo:C4N19_01830

8. 2-Amino-4-Hydroxy-6-(Erythro-1,2,3-Trihydroxypropyl) Dihydropteridine Triphosphate Hydrolase, EC 3.5.4.16
   2,5-Diamino-6-(5'-triphosphoryl-3',4'-trihydroxy-2'-oxopentyl)- amino-4-oxopyrimidine -> 7,8-Dihydroneopterin 3'-triphosphate + H2O  (cytosol)
   Genes: fmo:C4N19_01830

Genes: hco:LOKO_02855, rha:RHA1_ro06665, gvh:HMPREF9231_1112, gvg:HMPREF0421_21186, fmo:C4N19_01830